One subsystem of EMBL GEMs Oligella urethralis DSM 7531, a genome-scale metabolic model of Oligella urethralis DSM 7531: 4 reactions and 1 gene.
The model file names no subsystems; reactions are grouped by the subsystem or pathway that their identifiers have in BiGG, VMH, KEGG or MetaCyc, so a group may be only a fragment of its pathway.

- O2 + Catechol => 2-Hydroxymuconate semialdehyde in the cytosol. Catechol 2 3 dioxygenase (EC 1.13.11.2), no gene assigned.
- H2O + NAD+ + 2-Hydroxymuconate semialdehyde => 3 H+ + NADH + 2-Hydroxymuconate in the cytosol. 2 Hydroxymuconate semialdehyde (EC 1.2.1.85), encoded by DYH35_RS09175.
- 2-Hydroxymuconate <=> 4-oxalocrotonate in the cytosol. 4 oxalocrotonate tautomerase (EC 5.3.2.6), no gene assigned.
- H+ + 4-oxalocrotonate => CO2 + 2-Oxopent-4-enoate in the cytosol. 4 oxalocrotonate decarboxylase, no gene assigned.

Subsystem: Aromatic Compounds Degradation, Toluene Pathway